Pathway: Metabolic pathways - Rheinheimera sp. F8 (part 2 of 6)
KEGG pathway rhei01100
Organism: Rheinheimera sp. F8 (Prokaryotes > Bacteria > other Gammaproteobacteria > Rheinheimera)
Projected from a reference pathway through KEGG orthologs, so not all of it need apply to this organism.

Leucine degradation, leucine => acetoacetate + acetyl-CoA (module M00036, complete in this genome):
3. [Dihydrolipoyllysine-residue (2-methylpropanoyl)transferase] S-(3-methylbutanoyl)dihydrolipoyllysine <=> 3-Methylbutanoyl-CoA + Enzyme N6-(dihydrolipoyl)lysine. 3-Methylbutanoyl-CoA + Enzyme N6-(dihydrolipoyl)lysine <=> CoA + [Dihydrolipoyllysine-residue (2-methylpropanoyl)transferase] S-(3-methylbutanoyl)dihydrolipoyllysine (R04097, EC 2.3.1.168). Catalysed by 2-oxoisovalerate dehydrogenase E2 component (dihydrolipoyl transacylase): ATY27_15275.
4. Enzyme N6-(dihydrolipoyl)lysine <=> Enzyme N6-(lipoyl)lysine. Enzyme N6-(dihydrolipoyl)lysine + NAD+ <=> Enzyme N6-(lipoyl)lysine + NADH + H+ (R07618, EC 1.8.1.4). Catalysed by dihydrolipoyl dehydrogenase: ATY27_09155.
5. From the product of step 3: 3-Methylbutanoyl-CoA <=> 3-Methylcrotonyl-CoA. 3-Methylbutanoyl-CoA + FAD <=> 3-Methylcrotonyl-CoA + FADH2 (R04095, EC 1.3.8.4). Catalysed by isovaleryl-CoA dehydrogenase: ATY27_14070.
6. 3-Methylcrotonyl-CoA <=> 3-Methylglutaconyl-CoA. ATP + 3-Methylcrotonyl-CoA + HCO3- <=> ADP + Orthophosphate + 3-Methylglutaconyl-CoA (R04138, EC 6.4.1.4). Catalysed by 3-methylcrotonyl-CoA carboxylase alpha subunit: ATY27_14055; 3-methylcrotonyl-CoA carboxylase beta subunit: ATY27_14065.
7. 3-Methylglutaconyl-CoA <=> (S)-3-Hydroxy-3-methylglutaryl-CoA. (S)-3-Hydroxy-3-methylglutaryl-CoA <=> 3-Methylglutaconyl-CoA + H2O (R02085, EC 4.2.1.18). Catalysed by methylglutaconyl-CoA hydratase: ATY27_14060.
8. (S)-3-Hydroxy-3-methylglutaryl-CoA <=> Acetoacetate. (S)-3-Hydroxy-3-methylglutaryl-CoA <=> Acetyl-CoA + Acetoacetate (R01360, EC 4.1.3.4). Catalysed by hydroxymethylglutaryl-CoA lyase: ATY27_14050.

Deoxyribonucleotide biosynthesis, ADP/GDP/CDP/UDP => dATP/dGTP/dCTP/dUTP (module M00053, complete in this genome):
1. ADP <=> dADP. dADP + Thioredoxin disulfide + H2O <=> Thioredoxin + ADP (R02017, EC 1.17.4.1). Catalysed by ribonucleoside-diphosphate reductase alpha chain: ATY27_14500; ribonucleoside-diphosphate reductase beta chain: ATY27_14495.
2. dADP <=> dATP. ATP + dADP <=> ADP + dATP (R01137, EC 2.7.4.6). Catalysed by nucleoside-diphosphate kinase: ATY27_16765.
3. New starting compound: GDP <=> dGDP. dGDP + Thioredoxin disulfide + H2O <=> GDP + Thioredoxin (R02019, EC 1.17.4.1). Catalysed by ribonucleoside-diphosphate reductase alpha chain: ATY27_14500; ribonucleoside-diphosphate reductase beta chain: ATY27_14495.
4. dGDP <=> dGTP. ATP + dGDP <=> ADP + dGTP (R01857, EC 2.7.4.6). Catalysed by nucleoside-diphosphate kinase: ATY27_16765.
5. New starting compound: CDP <=> dCDP. dCDP + Thioredoxin disulfide + H2O <=> Thioredoxin + CDP (R02024, EC 1.17.4.1). Catalysed by ribonucleoside-diphosphate reductase alpha chain: ATY27_14500; ribonucleoside-diphosphate reductase beta chain: ATY27_14495.
6. dCDP <=> dCTP. ATP + dCDP <=> ADP + dCTP (R02326, EC 2.7.4.6). Catalysed by nucleoside-diphosphate kinase: ATY27_16765.
7. New starting compound: UDP <=> dUDP. dUDP + Thioredoxin disulfide + H2O <=> Thioredoxin + UDP (R02018, EC 1.17.4.1). Catalysed by ribonucleoside-diphosphate reductase alpha chain: ATY27_14500; ribonucleoside-diphosphate reductase beta chain: ATY27_14495.
8. dUDP <=> dUTP. ATP + dUDP <=> ADP + dUTP (R02331, EC 2.7.4.6). Catalysed by nucleoside-diphosphate kinase: ATY27_16765.

Shikimate pathway, phosphoenolpyruvate + erythrose-4P => chorismate (module M00022, complete in this genome):
1. Phosphoenolpyruvate + D-Erythrose 4-phosphate <=> 2-Dehydro-3-deoxy-D-arabino-heptonate 7-phosphate. Phosphoenolpyruvate + D-Erythrose 4-phosphate + H2O <=> 2-Dehydro-3-deoxy-D-arabino-heptonate 7-phosphate + Orthophosphate (R01826, EC 2.5.1.54). Catalysed by 3-deoxy-7-phosphoheptulonate synthase: ATY27_10995, ATY27_14990, ATY27_18660.
2. 2-Dehydro-3-deoxy-D-arabino-heptonate 7-phosphate <=> 3-Dehydroquinate. 2-Dehydro-3-deoxy-D-arabino-heptonate 7-phosphate <=> 3-Dehydroquinate + Orthophosphate (R03083, EC 4.2.3.4). Catalysed by 3-dehydroquinate synthase: ATY27_07240, ATY27_17620.
3. 3-Dehydroquinate <=> 3-Dehydroshikimate. 3-Dehydroquinate <=> 3-Dehydroshikimate + H2O (R03084, EC 4.2.1.10). Catalysed by 3-dehydroquinate dehydratase II: ATY27_09650.
4. 3-Dehydroshikimate <=> Shikimate. Shikimate + NADP+ <=> 3-Dehydroshikimate + NADPH + H+ (R02413, EC 1.1.1.25). Catalysed by shikimate dehydrogenase: ATY27_01995.
5. Shikimate <=> Shikimate 3-phosphate. ATP + Shikimate <=> ADP + Shikimate 3-phosphate (R02412, EC 2.7.1.71). Catalysed by shikimate kinase: aroK (ATY27_07235), aroK (ATY27_17625).
6. Shikimate 3-phosphate <=> 5-O-(1-Carboxyvinyl)-3-phosphoshikimate. Phosphoenolpyruvate + Shikimate 3-phosphate <=> Orthophosphate + 5-O-(1-Carboxyvinyl)-3-phosphoshikimate (R03460, EC 2.5.1.19). Catalysed by 3-phosphoshikimate 1-carboxyvinyltransferase: ATY27_14525.
7. 5-O-(1-Carboxyvinyl)-3-phosphoshikimate <=> Chorismate. 5-O-(1-Carboxyvinyl)-3-phosphoshikimate <=> Chorismate + Orthophosphate (R01714, EC 4.2.3.5). Catalysed by chorismate synthase: ATY27_03760, ATY27_13180.

Pyridoxal phosphate biosynthesis, erythrose-4P => pyridoxal-P (module M00124, complete in this genome):
1. D-Erythrose 4-phosphate <=> 4-Phospho-D-erythronate. D-Erythrose 4-phosphate + NAD+ + H2O <=> 4-Phospho-D-erythronate + NADH + H+ (R01825, EC 1.2.1.72). Catalysed by D-erythrose 4-phosphate dehydrogenase: gapA (ATY27_04175), gapA (ATY27_12765).
2. 4-Phospho-D-erythronate <=> 2-Oxo-3-hydroxy-4-phosphobutanoate. 4-Phospho-D-erythronate + NAD+ <=> 2-Oxo-3-hydroxy-4-phosphobutanoate + NADH + H+ (R04210, EC 1.1.1.290). Catalysed by erythronate-4-phosphate dehydrogenase: ATY27_01025.
3. 2-Oxo-3-hydroxy-4-phosphobutanoate <=> O-Phospho-4-hydroxy-L-threonine. O-Phospho-4-hydroxy-L-threonine + 2-Oxoglutarate <=> 2-Oxo-3-hydroxy-4-phosphobutanoate + L-Glutamate (R05085, EC 2.6.1.52). Catalysed by phosphoserine aminotransferase: ATY27_14520.
4. O-Phospho-4-hydroxy-L-threonine <=> 2-Amino-3-oxo-4-phosphonooxybutyrate. O-Phospho-4-hydroxy-L-threonine + NAD+ <=> 2-Amino-3-oxo-4-phosphonooxybutyrate + NADH + H+ (R05681, EC 1.1.1.262). Catalysed by 4-hydroxythreonine-4-phosphate dehydrogenase: ATY27_06650, ATY27_18210.
5. 2-Amino-3-oxo-4-phosphonooxybutyrate <=> 3-Amino-2-oxopropyl phosphate. 2-Amino-3-oxo-4-phosphonooxybutyrate <=> 3-Amino-2-oxopropyl phosphate + CO2 (R07406, EC 1.1.1.262). Catalysed by 4-hydroxythreonine-4-phosphate dehydrogenase: ATY27_06650, ATY27_18210.
6. 3-Amino-2-oxopropyl phosphate <=> Pyridoxine phosphate. 3-Amino-2-oxopropyl phosphate + 1-Deoxy-D-xylulose 5-phosphate <=> Pyridoxine phosphate + Orthophosphate + 2 H2O (R05838, EC 2.6.99.2). Catalysed by pyridoxine 5-phosphate synthase: ATY27_16000.
7. Pyridoxine phosphate <=> Pyridoxal phosphate. Pyridoxine phosphate + Oxygen <=> Hydrogen peroxide + Pyridoxal phosphate (R00278, EC 1.4.3.5). Catalysed by pyridoxamine 5'-phosphate oxidase: ATY27_10845, ATY27_18810.

Glyoxylate cycle (module M00012, complete in this genome):
1. Acetyl-CoA + Oxaloacetate <=> Citrate. Citrate + CoA <=> Acetyl-CoA + H2O + Oxaloacetate (R00351, EC 2.3.3.5). Catalysed by 2-methylcitrate synthase: ATY27_14250.
2. Citrate <=> cis-Aconitate. Citrate <=> cis-Aconitate + H2O (R01325, EC 4.2.1.3). Catalysed by aconitate hydratase 2 / 2-methylisocitrate dehydratase: ATY27_06560, ATY27_18300.
3. cis-Aconitate <=> Isocitrate. Isocitrate <=> cis-Aconitate + H2O (R01900, EC 4.2.1.3). Catalysed by aconitate hydratase 2 / 2-methylisocitrate dehydratase: ATY27_06560, ATY27_18300.
4. Isocitrate <=> Glyoxylate. Isocitrate <=> Succinate + Glyoxylate (R00479, EC 4.1.3.1). Catalysed by isocitrate/methylisocitrate lyase: ATY27_01925.
5. Acetyl-CoA + Glyoxylate <=> (S)-Malate. (S)-Malate + CoA <=> Acetyl-CoA + H2O + Glyoxylate (R00472, EC 2.3.3.9). Catalysed by malate synthase: ATY27_01935.
6. (S)-Malate <=> Oxaloacetate. (S)-Malate + NAD+ <=> Oxaloacetate + NADH + H+ (R00342, EC 1.1.1.37). Catalysed by malate dehydrogenase: ATY27_06595, ATY27_18265.

Threonine biosynthesis, aspartate => homoserine => threonine (module M00018, complete in this genome):
1. L-Aspartate <=> 4-Phospho-L-aspartate. ATP + L-Aspartate <=> ADP + 4-Phospho-L-aspartate (R00480, EC 2.7.2.4). Catalysed by aspartate kinase: ATY27_10365, ATY27_19290; bifunctional aspartokinase / homoserine dehydrogenase 1: thrA (ATY27_16215); bifunctional aspartokinase / homoserine dehydrogenase 2: ATY27_07150, ATY27_17710.
2. 4-Phospho-L-aspartate <=> L-Aspartate 4-semialdehyde. L-Aspartate 4-semialdehyde + Orthophosphate + NADP+ <=> 4-Phospho-L-aspartate + NADPH + H+ (R02291, EC 1.2.1.11). Catalysed by aspartate-semialdehyde dehydrogenase: ATY27_01020.
3. L-Aspartate 4-semialdehyde <=> L-Homoserine. L-Homoserine + NAD+ <=> L-Aspartate 4-semialdehyde + NADH + H+ (R01773, EC 1.1.1.3). Catalysed by bifunctional aspartokinase / homoserine dehydrogenase 1: thrA; bifunctional aspartokinase / homoserine dehydrogenase 2: ATY27_07150, ATY27_17710. Alternatively: L-Homoserine + NADP+ <=> L-Aspartate 4-semialdehyde + NADPH + H+ (R01775, EC 1.1.1.3). Catalysed by bifunctional aspartokinase / homoserine dehydrogenase 1: thrA; bifunctional aspartokinase / homoserine dehydrogenase 2: ATY27_07150, ATY27_17710.
4. L-Homoserine <=> O-Phospho-L-homoserine. ATP + L-Homoserine <=> ADP + O-Phospho-L-homoserine (R01771, EC 2.7.1.39). Catalysed by homoserine kinase: ATY27_16210.
5. O-Phospho-L-homoserine <=> L-Threonine. O-Phospho-L-homoserine + H2O <=> L-Threonine + Orthophosphate (R01466, EC 4.2.3.1). Catalysed by threonine synthase: ATY27_16205.

Pyrimidine deoxyribonucleotide biosynthesis, UDP => dTTP (module M00938, complete in this genome):
1. UDP <=> dUDP. Reaction R02018 (ATY27_14500, ATY27_14495), as in step 7 of module M00053.
2. dUDP <=> dUTP. Reaction R02331 (ATY27_16765), as in step 8 of module M00053.
3. dUTP <=> dUMP. dUTP + H2O <=> dUMP + Diphosphate (R02100, EC 3.6.1.23). Catalysed by dUTP diphosphatase: ATY27_06100, ATY27_08600.
4. dUMP <=> dTMP. dUMP + 5,10-Methylenetetrahydrofolate <=> Dihydrofolate + dTMP (R02101, EC 2.1.1.45). Catalysed by thymidylate synthase: ATY27_04810, ATY27_12135.
5. dTMP <=> dTDP. ATP + dTMP <=> ADP + dTDP (R02094, EC 2.7.4.9). Catalysed by dTMP kinase: ATY27_14220.
6. dTDP <=> dTTP. ATP + dTDP <=> ADP + dTTP (R02093, EC 2.7.4.6). Catalysed by nucleoside-diphosphate kinase: ATY27_16765.

Guanine ribonucleotide biosynthesis, IMP => GDP,GTP (module M00050, complete in this genome):
1. IMP <=> Xanthosine 5'-phosphate. IMP + NAD+ + H2O <=> Xanthosine 5'-phosphate + NADH + H+ (R01130, EC 1.1.1.205). Catalysed by IMP dehydrogenase: ATY27_16680.
2. Xanthosine 5'-phosphate <=> GMP. ATP + Xanthosine 5'-phosphate + Ammonia <=> AMP + Diphosphate + GMP (R01230, EC 6.3.5.2). Catalysed by GMP synthase (glutamine-hydrolysing): guaA (ATY27_16675). Alternatively: ATP + Xanthosine 5'-phosphate + L-Glutamine + H2O <=> AMP + Diphosphate + GMP + L-Glutamate (R01231, EC 6.3.5.2). Catalysed by GMP synthase (glutamine-hydrolysing): guaA.
3. GMP <=> GDP. ATP + GMP <=> ADP + GDP (R00332, EC 2.7.4.8). Catalysed by guanylate kinase: ATY27_08155.
4. GDP <=> GTP. ATP + GDP <=> ADP + GTP (R00330, EC 2.7.4.6). Catalysed by nucleoside-diphosphate kinase: ATY27_16765.

Pyrimidine ribonucleotide biosynthesis, UMP => UDP/UTP,CDP/CTP (module M00052, complete in this genome):
1. UMP <=> UDP. ATP + UMP <=> ADP + UDP (R00158, EC 2.7.4.22). Catalysed by uridylate kinase: ATY27_01305.
2. UDP <=> UTP. ATP + UDP <=> ADP + UTP (R00156, EC 2.7.4.6). Catalysed by nucleoside-diphosphate kinase: ATY27_16765.
3. UTP <=> CTP. ATP + UTP + Ammonia <=> ADP + Orthophosphate + CTP (R00571, EC 6.3.4.2). Catalysed by CTP synthase: pyrG (ATY27_15960). Alternatively: ATP + UTP + L-Glutamine + H2O <=> ADP + Orthophosphate + CTP + L-Glutamate (R00573, EC 6.3.4.2). Catalysed by CTP synthase: pyrG.
4. CTP <=> CDP. ATP + CDP <=> ADP + CTP (R00570, EC 2.7.4.6). Catalysed by nucleoside-diphosphate kinase: ATY27_16765.

Citrate cycle, first carbon oxidation, oxaloacetate => 2-oxoglutarate (module M00010, complete in this genome):
1. Oxaloacetate + Acetyl-CoA <=> Citrate. Reaction R00351 (ATY27_14250), as in step 1 of module M00012.
2. Citrate <=> Isocitrate. Reaction R01325 (ATY27_06560, ATY27_18300), as in step 2 of module M00012. Then: Reaction R01900 (ATY27_06560, ATY27_18300), as in step 3 of module M00012. Alternatively: Citrate <=> Isocitrate (R01324, EC 4.2.1.3). Catalysed by aconitate hydratase 2 / 2-methylisocitrate dehydratase: ATY27_06560, ATY27_18300.
3. Isocitrate <=> 2-Oxoglutarate. Isocitrate + NAD+ <=> 2-Oxoglutarate + CO2 + NADH + H+ (R00709, EC 1.1.1.41). Catalysed by isocitrate dehydrogenase (NAD+): ATY27_01415.

NAD biosynthesis, aspartate => quinolinate => NAD (module M00115, complete in this genome):
1. L-Aspartate <=> Iminoaspartate. L-Aspartate + Oxygen <=> Iminoaspartate + Hydrogen peroxide (R00481, EC 1.4.3.16). Catalysed by L-aspartate oxidase: ATY27_16050.
2. Iminoaspartate <=> Quinolinate. Quinolinate + 2 H2O + Orthophosphate <=> Iminoaspartate + Glycerone phosphate (R04292, EC 2.5.1.72). Catalysed by quinolinate synthase: ATY27_00795.
3. Quinolinate <=> Nicotinate D-ribonucleotide. Nicotinate D-ribonucleotide + Diphosphate + CO2 <=> Quinolinate + 5-Phospho-alpha-D-ribose 1-diphosphate (R03348, EC 2.4.2.19). Catalysed by nicotinate-nucleotide pyrophosphorylase (carboxylating): ATY27_09110.
4. Nicotinate D-ribonucleotide <=> Deamino-NAD+. ATP + Nicotinate D-ribonucleotide <=> Diphosphate + Deamino-NAD+ (R03005, EC 2.7.7.18). Catalysed by nicotinate-nucleotide adenylyltransferase: ATY27_10655, ATY27_19000.
5. Deamino-NAD+ <=> NAD+. ATP + Deamino-NAD+ + L-Glutamine + H2O <=> AMP + Diphosphate + NAD+ + L-Glutamate (R00257, EC 6.3.5.1). Catalysed by NAD+ synthase (glutamine-hydrolysing): ATY27_16485.

Biotin biosynthesis, pimeloyl-ACP/CoA => biotin (module M00123, complete in this genome):
1. Pimeloyl-[acyl-carrier protein] <=> 8-Amino-7-oxononanoate. Pimeloyl-[acyl-carrier protein] + L-Alanine <=> 8-Amino-7-oxononanoate + Acyl-carrier protein + CO2 (R10124, EC 2.3.1.47). Catalysed by 8-amino-7-oxononanoate synthase: ATY27_15040.
2. New starting compound: Pimeloyl-CoA <=> 8-Amino-7-oxononanoate. Pimeloyl-CoA + L-Alanine <=> 8-Amino-7-oxononanoate + CoA + CO2 (R03210, EC 2.3.1.47). Catalysed by 8-amino-7-oxononanoate synthase: ATY27_15040.
3. 8-Amino-7-oxononanoate <=> 7,8-Diaminononanoate. S-Adenosyl-L-methionine + 8-Amino-7-oxononanoate <=> S-Adenosyl-4-methylthio-2-oxobutanoate + 7,8-Diaminononanoate (R03231, EC 2.6.1.62). Catalysed by adenosylmethionine---8-amino-7-oxononanoate aminotransferase: ATY27_15050.
4. 7,8-Diaminononanoate <=> Dethiobiotin. ATP + 7,8-Diaminononanoate + CO2 <=> ADP + Orthophosphate + Dethiobiotin (R03182, EC 6.3.3.3). Catalysed by dethiobiotin synthetase: ATY27_15030.
5. Dethiobiotin <=> Biotin. Dethiobiotin + Sulfur donor + 2 S-Adenosyl-L-methionine + 2 e- + 2 H+ <=> Biotin + 2 L-Methionine + 2 5'-Deoxyadenosine (R01078, EC 2.8.1.6). Catalysed by biotin synthase: ATY27_15045.

Histidine degradation, histidine => N-formiminoglutamate => glutamate (module M00045, complete in this genome):
1. L-Histidine <=> Urocanate. L-Histidine <=> Urocanate + Ammonia (R01168, EC 4.3.1.3). Catalysed by histidine ammonia-lyase: ATY27_17090.
2. Urocanate <=> 4-Imidazolone-5-propanoate. 4-Imidazolone-5-propanoate <=> Urocanate + H2O (R02914, EC 4.2.1.49). Catalysed by urocanate hydratase: ATY27_17085.
3. 4-Imidazolone-5-propanoate <=> N-Formimino-L-glutamate. 4-Imidazolone-5-propanoate + H2O <=> N-Formimino-L-glutamate (R02288, EC 3.5.2.7). Catalysed by imidazolonepropionase: ATY27_07075, ATY27_17785.
4. N-Formimino-L-glutamate <=> N-Formyl-L-glutamate. Reaction R02286. No gene is listed for this step.
5. N-Formyl-L-glutamate <=> L-Glutamate. Reaction R00525. No gene is listed for this step.
* Alternative to steps 4-5: N-Formimino-L-glutamate <=> L-Glutamate. N-Formimino-L-glutamate + H2O <=> L-Glutamate + Formamide (R02285, EC 3.5.3.8). Catalysed by formiminoglutamase: ATY27_07085, ATY27_17775.

Entner-Doudoroff pathway, glucose-6P => glyceraldehyde-3P + pyruvate (module M00008, complete in this genome):
1. beta-D-Glucose 6-phosphate <=> D-Glucono-1,5-lactone 6-phosphate. Reaction R02736 (ATY27_14705), as in step 1 of module M00004.
2. D-Glucono-1,5-lactone 6-phosphate <=> 6-Phospho-D-gluconate. Reaction R02035 (ATY27_14700), as in step 2 of module M00004.
3. 6-Phospho-D-gluconate <=> 2-Dehydro-3-deoxy-6-phospho-D-gluconate. 6-Phospho-D-gluconate <=> 2-Dehydro-3-deoxy-6-phospho-D-gluconate + H2O (R02036, EC 4.2.1.12). Catalysed by phosphogluconate dehydratase: ATY27_14695.
4. 2-Dehydro-3-deoxy-6-phospho-D-gluconate <=> D-Glyceraldehyde 3-phosphate + Pyruvate (R05605, EC 4.1.2.14). Catalysed by 2-dehydro-3-deoxyphosphogluconate aldolase / (4S)-4-hydroxy-2-oxoglutarate aldolase: ATY27_14685.

Assimilatory sulfate reduction, sulfate => H2S (module M00176, complete in this genome):
1. Sulfate <=> Adenylyl sulfate. ATP + Sulfate <=> Diphosphate + Adenylyl sulfate (R00529, EC 2.7.7.4). Catalysed by sulfate adenylyltransferase subunit 1: ATY27_03180; sulfate adenylyltransferase subunit 2: ATY27_03175.
2. Adenylyl sulfate <=> 3'-Phosphoadenylyl sulfate. ATP + Adenylyl sulfate <=> ADP + 3'-Phosphoadenylyl sulfate (R00509, EC 2.7.1.25). Catalysed by adenylylsulfate kinase: ATY27_03185.
3. 3'-Phosphoadenylyl sulfate <=> Sulfite. Thioredoxin + 3'-Phosphoadenylyl sulfate <=> Thioredoxin disulfide + Sulfite + Adenosine 3',5'-bisphosphate (R02021, EC 1.8.4.8). Catalysed by phosphoadenosine phosphosulfate reductase: ATY27_03100.
4. Sulfite <=> Hydrogen sulfide. Hydrogen sulfide + 3 NADP+ + 3 H2O <=> Sulfite + 3 NADPH + 3 H+ (R00858, EC 1.8.1.2). Catalysed by sulfite reductase (NADPH) flavoprotein alpha-component: ATY27_03090; sulfite reductase (NADPH) hemoprotein beta-component: ATY27_03095.

Glycine cleavage system (module M00621, complete in this genome):
1. Glycine + Lipoylprotein <=> [Protein]-S8-aminomethyldihydrolipoyllysine + CO2 (R03425, EC 1.4.4.2). Catalysed by glycine cleavage system P protein (glycine dehydrogenase): ATY27_05745, ATY27_11200.
2. [Protein]-S8-aminomethyldihydrolipoyllysine + Tetrahydrofolate <=> Dihydrolipoylprotein + 5,10-Methylenetetrahydrofolate + Ammonia (R04125, EC 2.1.2.10). Catalysed by glycine cleavage system T protein (aminomethyltransferase): gcvT (ATY27_05755), gcvT (ATY27_11190).
3. Dihydrolipoylprotein <=> Lipoylprotein. Dihydrolipoylprotein + NAD+ <=> Lipoylprotein + NADH + H+ (R03815, EC 1.8.1.4). Catalysed by dihydrolipoyl dehydrogenase: ATY27_09155.
4. From the substrate of step 2: Glycine + Tetrahydrofolate <=> Ammonia + 5,10-Methylenetetrahydrofolate. Glycine + Tetrahydrofolate + NAD+ <=> 5,10-Methylenetetrahydrofolate + Ammonia + CO2 + NADH + H+ (R01221, EC 1.4.1.27). Catalysed by glycine cleavage system P protein (glycine dehydrogenase): ATY27_05745, ATY27_11200; dihydrolipoyl dehydrogenase: ATY27_09155; glycine cleavage system T protein (aminomethyltransferase): gcvT; glycine cleavage system H protein: ATY27_05750, ATY27_11195.

Fatty acid biosynthesis, initiation (module M00082, complete in this genome):
1. Acetyl-CoA <=> Malonyl-CoA. ATP + Acetyl-CoA + HCO3- <=> ADP + Orthophosphate + Malonyl-CoA (R00742, EC 6.4.1.2). Catalysed by acetyl-CoA carboxylase, biotin carboxylase subunit: ATY27_09640; acetyl-CoA carboxylase carboxyl transferase subunit alpha: ATY27_01235; acetyl-CoA carboxylase carboxyl transferase subunit beta: ATY27_01005; acetyl-CoA carboxylase biotin carboxyl carrier protein: ATY27_09645.
2. Malonyl-CoA <=> Malonyl-[acyl-carrier protein]. Malonyl-CoA + Acyl-carrier protein <=> CoA + Malonyl-[acyl-carrier protein] (R01626, EC 2.3.1.39). Catalysed by [acyl-carrier-protein] S-malonyltransferase: ATY27_14190.
3. From the substrate of step 1: Acetyl-CoA <=> Acetyl-[acyl-carrier protein]. Reaction R01624. No gene is listed for this step.
4. Acetyl-[acyl-carrier protein] + Malonyl-[acyl-carrier protein] <=> Acetoacetyl-[acp]. Reaction R04355 (ATY27_01030, ATY27_14205), as in step 1 of module M00083.
* Alternative to steps 3-4: Acetyl-CoA + Malonyl-[acyl-carrier protein] <=> Acetoacetyl-[acp]. Acetyl-CoA + Malonyl-[acyl-carrier protein] <=> Acetoacetyl-[acp] + CoA + CO2 (R10707, EC 2.3.1.180). Catalysed by 3-oxoacyl-[acyl-carrier-protein] synthase III: ATY27_14185.

Glycogen biosynthesis, glucose-1P => glycogen/starch (module M00854, complete in this genome):
1. D-Glucose 1-phosphate <=> UDP-glucose. UTP + D-Glucose 1-phosphate <=> Diphosphate + UDP-glucose (R00289, EC 2.7.7.9). Catalysed by UTP--glucose-1-phosphate uridylyltransferase: ATY27_15745.
2. UDP-glucose <=> Amylose. Reaction R00292. No gene is listed for this step.
3. From the substrate of step 1: D-Glucose 1-phosphate <=> ADP-glucose. ATP + D-Glucose 1-phosphate <=> Diphosphate + ADP-glucose (R00948, EC 2.7.7.27). Catalysed by glucose-1-phosphate adenylyltransferase: glgC (ATY27_15075).
4. ADP-glucose <=> Amylose. ADP-glucose + Amylose <=> ADP + Amylose (R02421, EC 2.4.1.21). Catalysed by starch synthase: ATY27_15070.
5. Amylose <=> Starch (R02110, EC 2.4.1.18). Catalysed by 1,4-alpha-glucan branching enzyme: ATY27_15530.

Lipoic acid biosynthesis, plants and bacteria, octanoyl-ACP => dihydrolipoyl-E2/H (module M00881, complete in this genome):
1. Octanoyl-[acp] <=> [Lipoyl-carrier protein E2]-N6-octanoyl-L-lysine. Octanoyl-[acp] + Lipoyl-carrier protein E2 <=> [Lipoyl-carrier protein E2]-N6-octanoyl-L-lysine + Acyl-carrier protein (R12427, EC 2.3.1.181). Catalysed by lipoyl(octanoyl) transferase: ATY27_10615, ATY27_19040.
2. [Lipoyl-carrier protein E2]-N6-octanoyl-L-lysine <=> Enzyme N6-(dihydrolipoyl)lysine. [Lipoyl-carrier protein E2]-N6-octanoyl-L-lysine + [Fe-S] cluster scaffold protein carrying a [4Fe-4S]2+ cluster + 2 S-Adenosyl-L-methionine + 2 Reduced [2Fe-2S] ferredoxin + 8 H+ <=> Enzyme N6-(dihydrolipoyl)lysine + [Fe-S] cluster scaffold protein + 2 Hydrogen sulfide + 4 Fe2+ + 2 L-Methionine + 2 5'-Deoxyadenosine + 2 Oxidized [2Fe-2S] ferredoxin (R12423, EC 2.8.1.8). Catalysed by lipoyl synthase: ATY27_10610, ATY27_19045.
3. From the substrate of step 1: Octanoyl-[acp] <=> [Glycine cleavage system H]-N6-octanoyl-L-lysine. Octanoyl-[acp] + Glycine cleavage system H <=> [Glycine cleavage system H]-N6-octanoyl-L-lysine + Acyl-carrier protein (R12428, EC 2.3.1.181). Catalysed by lipoyl(octanoyl) transferase: ATY27_10615, ATY27_19040.
4. [Glycine cleavage system H]-N6-octanoyl-L-lysine <=> Dihydrolipoylprotein. [Glycine cleavage system H]-N6-octanoyl-L-lysine + [Fe-S] cluster scaffold protein carrying a [4Fe-4S]2+ cluster + 2 S-Adenosyl-L-methionine + 2 Reduced [2Fe-2S] ferredoxin + 8 H+ <=> Dihydrolipoylprotein + [Fe-S] cluster scaffold protein + 2 Hydrogen sulfide + 4 Fe2+ + 2 L-Methionine + 2 5'-Deoxyadenosine + 2 Oxidized [2Fe-2S] ferredoxin (R12424, EC 2.8.1.8). Catalysed by lipoyl synthase: ATY27_10610, ATY27_19045.

Hydroxyproline degradation, trans-4-hydroxy-L-proline => 2-oxoglutarate (module M00948, complete in this genome):
1. Hydroxyproline <=> cis-4-Hydroxy-D-proline (R03296, EC 5.1.1.8). Catalysed by 4-hydroxyproline epimerase: ATY27_08100.
2. cis-4-Hydroxy-D-proline <=> 1-Pyrroline-4-hydroxy-2-carboxylate. cis-4-Hydroxy-D-proline + Acceptor <=> 1-Pyrroline-4-hydroxy-2-carboxylate + Reduced acceptor (R11428, EC 1.5.99.-). Catalysed by D-hydroxyproline dehydrogenase: ATY27_08090.
3. 1-Pyrroline-4-hydroxy-2-carboxylate <=> 2,5-Dioxopentanoate. 1-Pyrroline-4-hydroxy-2-carboxylate + H2O <=> 2,5-Dioxopentanoate + Ammonia (R02280, EC 3.5.4.22). Catalysed by 1-pyrroline-4-hydroxy-2-carboxylate deaminase: ATY27_08095.
4. 2,5-Dioxopentanoate <=> 2-Oxoglutarate. 2,5-Dioxopentanoate + NADP+ + H2O <=> 2-Oxoglutarate + NADPH + H+ (R00264, EC 1.2.1.26). Catalysed by 2,5-dioxopentanoate dehydrogenase: ATY27_08105.

UDP-GlcNAc biosynthesis, prokaryotes, Fru-6P => UDP-GlcNAc (module M00909, complete in this genome):
1. D-Fructose 6-phosphate <=> D-Glucosamine 6-phosphate. L-Glutamine + D-Fructose 6-phosphate <=> L-Glutamate + D-Glucosamine 6-phosphate (R00768, EC 2.6.1.16). Catalysed by glutamine---fructose-6-phosphate transaminase (isomerizing): ATY27_06515, ATY27_07840, ATY27_18345.
2. D-Glucosamine 6-phosphate <=> alpha-D-Glucosamine 1-phosphate. alpha-D-Glucosamine 1-phosphate <=> D-Glucosamine 6-phosphate (R02060, EC 5.4.2.10). Catalysed by phosphoglucosamine mutase: glmM (ATY27_10535), glmM (ATY27_19120).
3. alpha-D-Glucosamine 1-phosphate <=> N-Acetyl-alpha-D-glucosamine 1-phosphate. Acetyl-CoA + alpha-D-Glucosamine 1-phosphate <=> CoA + N-Acetyl-alpha-D-glucosamine 1-phosphate (R05332, EC 2.3.1.157). Catalysed by bifunctional UDP-N-acetylglucosamine pyrophosphorylase / glucosamine-1-phosphate N-acetyltransferase: glmU (ATY27_02295).
4. N-Acetyl-alpha-D-glucosamine 1-phosphate <=> UDP-N-acetyl-alpha-D-glucosamine. UTP + N-Acetyl-alpha-D-glucosamine 1-phosphate <=> Diphosphate + UDP-N-acetyl-alpha-D-glucosamine (R00416, EC 2.7.7.23). Catalysed by bifunctional UDP-N-acetylglucosamine pyrophosphorylase / glucosamine-1-phosphate N-acetyltransferase: glmU.

UDP-MurNAc biosynthesis, anhMurNAc => UDP-MurNAc (module M00996, complete in this genome):
1. 1,6-Anhydro-N-acetyl-beta-muramate <=> N-Acetylmuramic acid 6-phosphate. ATP + 1,6-Anhydro-N-acetyl-beta-muramate + H2O <=> ADP + N-Acetylmuramic acid 6-phosphate (R12755, EC 2.7.1.170). Catalysed by anhydro-N-acetylmuramic acid kinase: ATY27_16460.
2. N-Acetylmuramic acid 6-phosphate <=> N-Acetylmuramate. N-Acetylmuramic acid 6-phosphate + H2O <=> N-Acetylmuramate + Orthophosphate (R11785, EC 3.1.3.105). Catalysed by N-acetyl-D-muramate 6-phosphate phosphatase: ATY27_14505.
3. N-Acetylmuramate <=> N-Acetylmuramic acid alpha-1-phosphate. N-Acetylmuramate + ATP <=> N-Acetylmuramic acid alpha-1-phosphate + ADP (R11024, EC 2.7.1.221). Catalysed by N-acetylmuramate 1-kinase: ATY27_06665, ATY27_18195.
4. N-Acetylmuramic acid alpha-1-phosphate <=> UDP-N-acetylmuramate. N-Acetylmuramic acid alpha-1-phosphate + UTP <=> UDP-N-acetylmuramate + Diphosphate (R11025, EC 2.7.7.99). Catalysed by N-acetyl-alpha-D-muramate 1-phosphate uridylyltransferase: ATY27_06670, ATY27_18190.

Serine biosynthesis, glycerate-3P => serine (module M00020, complete in this genome):
1. 3-Phospho-D-glycerate <=> 3-Phosphonooxypyruvate. 3-Phospho-D-glycerate + NAD+ <=> 3-Phosphonooxypyruvate + NADH + H+ (R01513, EC 1.1.1.95). Catalysed by D-3-phosphoglycerate dehydrogenase / 2-oxoglutarate reductase: ATY27_00385.
2. 3-Phosphonooxypyruvate <=> O-Phospho-L-serine. O-Phospho-L-serine + 2-Oxoglutarate <=> 3-Phosphonooxypyruvate + L-Glutamate (R04173, EC 2.6.1.52). Catalysed by phosphoserine aminotransferase: ATY27_14520.
3. O-Phospho-L-serine <=> L-Serine. O-Phospho-L-serine + H2O <=> L-Serine + Orthophosphate (R00582, EC 3.1.3.3). Catalysed by phosphoserine phosphatase: ATY27_10895, ATY27_18760.

Proline biosynthesis, glutamate => proline (module M00015, complete in this genome):
1. L-Glutamate <=> L-Glutamyl 5-phosphate. ATP + L-Glutamate <=> ADP + L-Glutamyl 5-phosphate (R00239, EC 2.7.2.11). Catalysed by glutamate 5-kinase: ATY27_07515.
2. L-Glutamyl 5-phosphate <=> L-Glutamate 5-semialdehyde. L-Glutamate 5-semialdehyde + Orthophosphate + NADP+ <=> L-Glutamyl 5-phosphate + NADPH + H+ (R03313, EC 1.2.1.41). Catalysed by glutamate-5-semialdehyde dehydrogenase: ATY27_07520.
3. L-Glutamate 5-semialdehyde <=> (S)-1-Pyrroline-5-carboxylate. L-Glutamate 5-semialdehyde <=> (S)-1-Pyrroline-5-carboxylate + H2O (R03314). Non-enzymatic.
4. (S)-1-Pyrroline-5-carboxylate <=> L-Proline. L-Proline + NADP+ <=> (S)-1-Pyrroline-5-carboxylate + NADPH + H+ (R01251, EC 1.5.1.2). Catalysed by pyrroline-5-carboxylate reductase: ATY27_04245, ATY27_12695.

Arginine biosynthesis, ornithine => arginine (module M00844, complete in this genome):
1. Carbamoyl phosphate + L-Ornithine <=> L-Citrulline. Carbamoyl phosphate + L-Ornithine <=> Orthophosphate + L-Citrulline (R01398, EC 2.1.3.3). Catalysed by ornithine carbamoyltransferase: ATY27_07190, ATY27_17670.
2. L-Citrulline + L-Aspartate <=> N-(L-Arginino)succinate. ATP + L-Citrulline + L-Aspartate <=> AMP + Diphosphate + N-(L-Arginino)succinate (R01954, EC 6.3.4.5). Catalysed by argininosuccinate synthase: ATY27_07195, ATY27_17665.
3. N-(L-Arginino)succinate <=> L-Arginine + Fumarate. N-(L-Arginino)succinate <=> Fumarate + L-Arginine (R01086, EC 4.3.2.1). Catalysed by argininosuccinate lyase: ATY27_07200, ATY27_17660.

Cysteine biosynthesis, serine => cysteine (module M00021, complete in this genome):
1. L-Serine <=> O-Acetyl-L-serine. L-Serine + Acetyl-CoA <=> O-Acetyl-L-serine + CoA (R00586, EC 2.3.1.30). Catalysed by serine O-acetyltransferase: ATY27_15720, ATY27_16820.
2. O-Acetyl-L-serine + Hydrogen sulfide <=> L-Cysteine. O-Acetyl-L-serine + Hydrogen sulfide <=> L-Cysteine + Acetate (R00897, EC 2.5.1.47). Catalysed by cysteine synthase: ATY27_13290.

Glutathione biosynthesis, glutamate => glutathione (module M00118, complete in this genome):
1. L-Glutamate <=> gamma-L-Glutamyl-L-cysteine. ATP + L-Glutamate + L-Cysteine <=> ADP + Orthophosphate + gamma-L-Glutamyl-L-cysteine (R00894, EC 6.3.2.2). Catalysed by glutamate---cysteine ligase: ATY27_10945, ATY27_18710.
2. gamma-L-Glutamyl-L-cysteine <=> Glutathione. ATP + gamma-L-Glutamyl-L-cysteine + Glycine <=> ADP + Orthophosphate + Glutathione (R00497, EC 6.3.2.3). Catalysed by glutathione synthase: ATY27_04210, ATY27_12730.

Proline degradation, proline => glutamate (module M00970, complete in this genome):
1. L-Proline <=> (S)-1-Pyrroline-5-carboxylate. L-Proline + Quinone <=> (S)-1-Pyrroline-5-carboxylate + Hydroquinone (R01253, EC 1.5.5.2). Catalysed by RHH-type transcriptional regulator, proline utilization regulon repressor / proline dehydrogenase / delta 1-pyrroline-5-carboxylate dehydrogenase: putA (ATY27_17480).
2. (S)-1-Pyrroline-5-carboxylate <=> L-Glutamate 5-semialdehyde. L-Glutamate 5-semialdehyde <=> (S)-1-Pyrroline-5-carboxylate + H2O (R03314). Non-enzymatic.
3. L-Glutamate 5-semialdehyde <=> L-Glutamate. L-Glutamate 5-semialdehyde + NADP+ + H2O <=> L-Glutamate + NADPH + H+ (R13148, EC 1.2.1.88). Catalysed by RHH-type transcriptional regulator, proline utilization regulon repressor / proline dehydrogenase / delta 1-pyrroline-5-carboxylate dehydrogenase: putA.

GDP-L-Fuc biosynthesis, GDP-Man => GDP-L-Fuc (module M01016, complete in this genome):
1. GDP-mannose <=> GDP-4-dehydro-6-deoxy-D-mannose. GDP-mannose <=> GDP-4-dehydro-6-deoxy-D-mannose + H2O (R00888, EC 4.2.1.47). Catalysed by GDPmannose 4,6-dehydratase: ATY27_15630.
2. GDP-4-dehydro-6-deoxy-D-mannose <=> GDP-L-fucose. GDP-L-fucose + NADP+ <=> GDP-4-dehydro-6-deoxy-D-mannose + NADPH + H+ (R05692, EC 1.1.1.271). Catalysed by GDP-L-fucose synthase: ATY27_15625.

UDP-GlcA/GalA biosynthesis, UDP-Glc => UDP-GlcA => UDP-GalA (module M00999, complete in this genome):
1. UDP-glucose <=> UDP-glucuronate. UDP-glucose + H2O + 2 NAD+ <=> UDP-glucuronate + 2 NADH + 2 H+ (R00286, EC 1.1.1.22). Catalysed by UDPglucose 6-dehydrogenase: ATY27_15740.
2. UDP-glucuronate <=> UDP-D-galacturonate (R01385, EC 5.1.3.6). Catalysed by UDP-glucuronate 4-epimerase: ATY27_15735.

Reductive pentose phosphate cycle (Calvin cycle) (module M00165, partly present):
1. CO2 + D-Ribulose 1,5-bisphosphate <=> 3-Phospho-D-glycerate. Reaction R00024. No gene is listed for this step.
2. 3-Phospho-D-glycerate <=> 3-Phospho-D-glyceroyl phosphate. Reaction R01512 (ATY27_04170, ATY27_12770), as in step 7 of module M00001.
3. 3-Phospho-D-glyceroyl phosphate <=> D-Glyceraldehyde 3-phosphate. Reaction R01061 (ATY27_15505, gapA), as in step 6 of module M00001.
4. D-Glyceraldehyde 3-phosphate <=> Glycerone phosphate. Reaction R01015 (ATY27_10540, ATY27_19115), as in step 5 of module M00001.
5. D-Glyceraldehyde 3-phosphate + Glycerone phosphate <=> D-Fructose 1,6-bisphosphate. Reaction R01068 (ATY27_04165, ATY27_12775), as in step 4 of module M00001.
6. D-Fructose 1,6-bisphosphate <=> D-Fructose 6-phosphate. D-Fructose 1,6-bisphosphate + H2O <=> D-Fructose 6-phosphate + Orthophosphate (R00762, EC 3.1.3.11). Catalysed by fructose-1,6-bisphosphatase I: ATY27_09925.
7. D-Fructose 6-phosphate + D-Glyceraldehyde 3-phosphate <=> D-Erythrose 4-phosphate + D-Xylulose 5-phosphate. Reaction R01067 (ATY27_04180, ATY27_12760), as in step 8 of module M00004.
8. D-Erythrose 4-phosphate + Glycerone phosphate <=> Sedoheptulose 1,7-bisphosphate. Sedoheptulose 1,7-bisphosphate <=> Glycerone phosphate + D-Erythrose 4-phosphate (R01829, EC 4.1.2.13). Catalysed by fructose-bisphosphate aldolase, class II: ATY27_04165, ATY27_12775.
9. From the product of step 7: D-Erythrose 4-phosphate + D-Fructose 6-phosphate <=> Sedoheptulose 7-phosphate + D-Glyceraldehyde 3-phosphate. Reaction R08575 (ATY27_16185), as in step 7 of module M00004.
10. From the product of step 8: Sedoheptulose 1,7-bisphosphate <=> Sedoheptulose 7-phosphate. Reaction R01845. No gene is listed for this step.
11. Sedoheptulose 7-phosphate + D-Glyceraldehyde 3-phosphate <=> D-Ribose 5-phosphate + D-Xylulose 5-phosphate. Reaction R01641 (ATY27_04180, ATY27_12760), as in step 6 of module M00004.
12. D-Ribose 5-phosphate <=> D-Ribulose 5-phosphate. Reaction R01056 (ATY27_00380), as in step 5 of module M00004.
13. From the product of step 11: D-Xylulose 5-phosphate <=> D-Ribulose 5-phosphate. Reaction R01529 (ATY27_07270, ATY27_17590), as in step 4 of module M00004.
14. D-Ribulose 5-phosphate <=> D-Ribulose 1,5-bisphosphate. ATP + D-Ribulose 5-phosphate <=> ADP + D-Ribulose 1,5-bisphosphate (R01523, EC 2.7.1.19). Catalysed by phosphoribulokinase: ATY27_16855.

De novo purine biosynthesis, PRPP + glutamine => IMP (module M00048, partly present):
1. 5-Phospho-alpha-D-ribose 1-diphosphate + L-Glutamine <=> 5-Phosphoribosylamine. 5-Phosphoribosylamine + Diphosphate + L-Glutamate <=> L-Glutamine + 5-Phospho-alpha-D-ribose 1-diphosphate + H2O (R01072, EC 2.4.2.14). Catalysed by amidophosphoribosyltransferase: ATY27_00985.
